N-glycan metabolism in Homo sapiens
Subsystem of blankName (saracardoso/Metabolic_Models), a genome-scale metabolic model of Homo sapiens. It holds 84 reactions and 69 genes.

1. MAR07274, EC 2.4.1.258
   dolichyl-phosphate-D-mannose + G00006 -> dolichyl-phosphate + G10595 + H+  (endoplasmic reticulum)
   Genes: ALG3
   KEGG R06258; MetaNetX MNXR110092

2. MAR07261, EC 2.4.1.256
   dolichyl-phosphate + H2O -> dolichol + Pi  (endoplasmic reticulum)
   Genes: ALG10
   KEGG R04861; MetaNetX MNXR109172, MNXR97724

3. Dolichol Diffusion, Human (Uterus) (MAR00333), EC 3.6.1.43
   dolichol [endoplasmic reticulum] <-> dolichol [cytosol]
   MetaNetX MNXR97704

4. MAR07263, EC 2.7.1.108
   CTP + dolichol -> CDP + dolichyl-phosphate + H+  (cytosol)
   Genes: DOLK
   KEGG R01018; MetaNetX MNXR106791

5. MAR07264, EC 2.7.8.15
   dolichyl-phosphate + UDP-N-acetylglucosamine -> N-acetyl-D-glucosaminyldiphosphodolichol + UMP  (cytosol)
   Genes: DPAGT1
   KEGG R05969; MetaNetX MNXR106786

6. MAR07265, EC 2.4.1.141
   N-acetyl-D-glucosaminyldiphosphodolichol + UDP-N-acetylglucosamine -> H+ + N,N-chitobiosyldiphosphodolichol + UDP  (cytosol)
   Genes: ALG13 or ALG14
   KEGG R05970; MetaNetX MNXR100208

7. MAR07266, EC 2.4.1.142
   GDP-mannose + N,N-chitobiosyldiphosphodolichol -> beta-D-mannosyldiacetylchitobiosyldiphosphodolichol + GDP + H+  (cytosol)
   Genes: ALG1
   KEGG R05972; MetaNetX MNXR108930

8. MAR07267, EC 2.4.1.132
   beta-D-mannosyldiacetylchitobiosyldiphosphodolichol + GDP-mannose -> alpha-D-mannosyl-beta-D-mannosyl-diacetylchitobiosyldiphosphodolichol + GDP + H+  (cytosol)
   Genes: ALG2
   KEGG R05002; MetaNetX MNXR109280

9. MAR07268, EC 2.4.1.257
   alpha-D-mannosyl-beta-D-mannosyl-diacetylchitobiosyldiphosphodolichol + GDP-mannose -> G00005 + GDP + H+  (cytosol)
   Genes: ALG2
   KEGG R06238; MetaNetX MNXR110084

10. MAR07269, EC 2.4.1.131
   G00005 + GDP-mannose -> G10526 + GDP + H+  (cytosol)
   Genes: ALG11
   KEGG R06127; MetaNetX MNXR110030

11. MAR07270, EC 2.4.1.131
   G10526 + GDP-mannose -> G00006 + GDP + H+  (cytosol)
   Genes: ALG11
   KEGG R06128; MetaNetX MNXR110031

12. MAR07271, EC 2.4.1.83
   dolichyl-phosphate + GDP-mannose -> dolichyl-phosphate-D-mannose + GDP  (cytosol)
   Genes: (DPM1 and DPM2 and DPM3) or ALG12
   KEGG R01009; MetaNetX MNXR106788

13. UDPglucose:Dolichyl-Phosphate Beta-D-Glucosyltransferase (Liver) (MAR01818), EC 2.4.1.117
   dolichyl-phosphate + UDP-glucose -> UDP + dolichyl-D-glucosyl-phosphate  (cytosol)
   Genes: ALG5
   Evidence: PMID 8280060
   MetaNetX MNXR105050

14. Dolichyl Beta-D-Glucosyl Phosphate Flippase (Liver) (MAR00316)
   dolichyl-D-glucosyl-phosphate [cytosol] -> dolichyl-D-glucosyl-phosphate [endoplasmic reticulum]
   Evidence: PMID 12137737
   MetaNetX MNXR97697

15. MAR07279, EC 2.4.1.267
   dolichyl-D-glucosyl-phosphate + G00007 -> dolichyl-phosphate + G10598 + H+  (endoplasmic reticulum)
   Genes: ALG6
   KEGG R06262; MetaNetX MNXR110096

16. MAR07278, EC 2.4.1.117
   dolichyl-phosphate + UDP-glucose -> dolichyl-D-glucosyl-phosphate + UDP  (endoplasmic reticulum)
   Genes: ALG5
   KEGG R01005; MetaNetX MNXR106784

17. MAR07280, EC 2.4.1.265
   dolichyl-D-glucosyl-phosphate + G10598 -> dolichyl-phosphate + G10599 + H+  (endoplasmic reticulum)
   Genes: ALG8
   KEGG R06263; MetaNetX MNXR110097

18. MAR07281, EC 2.4.1.256
   dolichyl-D-glucosyl-phosphate + G10599 -> (Glc)3 (GlcNAc)2 (Man)9 (PP-Dol)1 + dolichyl-phosphate + H+  (endoplasmic reticulum)
   Genes: ALG10 or ALG10B or ALG8
   KEGG R06264; MetaNetX MNXR110098

19. MAR07285, EC 2.4.99.18
   (Glc)3 (GlcNAc)2 (Man)9 (PP-Dol)1 + [protein]-L-asparagine -> (alpha-D-Glucosyl)3-(alpha-D-mannosyl)8-beta-D-mannosyl-diacetylchitobiosyl-L-asparagine (protein) + dolichyl-diphosphate + H+  (endoplasmic reticulum)
   Genes: (RPN2 and DAD1 and STT3A and RPN1 and DDOST) or (TUSC3 and RPN2 and DAD1 and STT3B and RPN1 and DDOST)
   MetaNetX MNXR97691

20. MAR07286, EC 3.2.1.106
   (alpha-D-Glucosyl)3-(alpha-D-mannosyl)8-beta-D-mannosyl-diacetylchitobiosyl-L-asparagine (protein) + H2O -> (alpha-D-Glucosyl)2-(alpha-D-mannosyl)8-beta-D-mannosyl-diacetylchitobiosyl-L-asparagine (protein) + glucose  (endoplasmic reticulum)
   Genes: MOGS
   MetaNetX MNXR101502

21. MAR07287, EC 3.2.1.84
   (alpha-D-Glucosyl)2-(alpha-D-mannosyl)8-beta-D-mannosyl-diacetylchitobiosyl-L-asparagine (protein) + H2O -> (alpha-D-Glucosyl)-(alpha-D-mannosyl)8-beta-D-mannosyl-diacetylchitobiosyl-L-asparagine (protein) + glucose  (endoplasmic reticulum)
   Genes: GANAB
   MetaNetX MNXR101506

22. MAR07288
   (alpha-D-Glucosyl)-(alpha-D-mannosyl)8-beta-D-mannosyl-diacetylchitobiosyl-L-asparagine (protein) + H2O -> glucosyl-(alpha-D-mannosyl)7-beta-D-mannosyl-diacetylchitobiosyl-L-asparagine, isoform C (protein) + mannose  (endoplasmic reticulum)
   MetaNetX MNXR101381 Closed in the default model.

23. MAR07291, EC 3.2.1.113
   glucosyl-(alpha-D-mannosyl)7-beta-D-mannosyl-diacetylchitobiosyl-L-asparagine, isoform C (protein) + H2O -> glucosyl-(alpha-D-mannosyl)6-beta-D-mannosyl-diacetylchitobiosyl-L-asparagine (protein) + mannose  (endoplasmic reticulum)
   Genes: MAN1A1 or MAN1C1 or MAN1B1 or MAN1A2
   MetaNetX MNXR101378 Closed in the default model.

24. MAR07289, EC 3.2.1.113
   (alpha-D-Glucosyl)-(alpha-D-mannosyl)8-beta-D-mannosyl-diacetylchitobiosyl-L-asparagine (protein) + H2O -> glucosyl-(alpha-D-mannosyl)7-beta-D-mannosyl-diacetylchitobiosyl-L-asparagine, isoform B (protein) + mannose  (endoplasmic reticulum)
   Genes: MAN1A1 or MAN1C1 or MAN1B1 or MAN1A2
   MetaNetX MNXR101379

25. MAR07292
   glucosyl-(alpha-D-mannosyl)7-beta-D-mannosyl-diacetylchitobiosyl-L-asparagine, isoform B (protein) + H2O -> glucosyl-(alpha-D-mannosyl)6-beta-D-mannosyl-diacetylchitobiosyl-L-asparagine (protein) + mannose  (endoplasmic reticulum)
   MetaNetX MNXR101380

26. MAR07290
   (alpha-D-Glucosyl)-(alpha-D-mannosyl)8-beta-D-mannosyl-diacetylchitobiosyl-L-asparagine (protein) + H2O -> (alpha-D-mannosyl)8-beta-D-mannosyl-diacetylchitobiosyl-L-asparagine (protein) + glucose  (endoplasmic reticulum)
   MetaNetX MNXR101511 Closed in the default model.

27. MAR07293, EC 3.2.1.113
   (alpha-D-mannosyl)8-beta-D-mannosyl-diacetylchitobiosyl-L-asparagine (protein) + H2O -> (alpha-D-mannosyl)7-beta-D-mannosyl-diacetylchitobiosyl-L-asparagine, isoform B (protein) + mannose  (endoplasmic reticulum)
   Genes: MAN1A1 or MAN1C1 or MAN1B1 or MAN1A2
   MetaNetX MNXR101652 Closed in the default model.

28. MAR08691
   dolichyl-diphosphate + H2O -> dolichyl-phosphate + H+ + Pi  (endoplasmic reticulum)
   Genes: DOLPP1
   KEGG R01004; MetaNetX MNXR106783

29. MAR08692
   dolichyl-D-glucosyl-phosphate + H2O -> dolichyl-phosphate + glucose + H+  (endoplasmic reticulum)
   MetaNetX MNXR97703 Closed in the default model.

30. MAR07275, EC 2.4.1.259
   dolichyl-phosphate-D-mannose + G10595 -> dolichyl-phosphate + G10596 + H+  (endoplasmic reticulum)
   Genes: (DPM1 and DPM2 and DPM3) or ALG9
   KEGG R06259; MetaNetX MNXR110093

31. MAR07276, EC 2.4.1.260
   dolichyl-phosphate-D-mannose + G10596 -> dolichyl-phosphate + G10597 + H+  (endoplasmic reticulum)
   Genes: ALG12 or ALG3
   KEGG R06260; MetaNetX MNXR110094

32. MAR07277, EC 2.4.1.261
   dolichyl-phosphate-D-mannose + G10597 -> dolichyl-phosphate + G00007 + H+  (endoplasmic reticulum)
   Genes: ALG9
   KEGG R06261; MetaNetX MNXR110095

33. MAR07301
   (alpha-D-Glucosyl)3-(alpha-D-mannosyl)8-beta-D-mannosyl-diacetylchitobiosyl-L-asparagine (protein) + 4 H2O -> (alpha-D-mannosyl)7-beta-D-mannosyl-diacetylchitobiosyl-L-asparagine, isoform A (protein) + 3 glucose + mannose  (Golgi apparatus)
   MetaNetX MNXR97928 Closed in the default model.

34. MAR07310, EC 3.2.1.113
   (alpha-D-mannosyl)7-beta-D-mannosyl-diacetylchitobiosyl-L-asparagine, isoform A (protein) + H2O -> (alpha-D-mannosyl)6-beta-D-mannosyl-diacetylchitobiosyl-L-asparagine (protein) (A) + mannose  (Golgi apparatus)
   Genes: MAN1A1 or MAN1C1 or MAN1B1 or MAN1A2
   MetaNetX MNXR101646 Closed in the default model.

35. MAR07315, EC 3.2.1.113
   (alpha-D-mannosyl)6-beta-D-mannosyl-diacetylchitobiosyl-L-asparagine (protein) (A) + H2O -> (alpha-D-mannosyl)5-beta-D-mannosyl-diacetylchitobiosyl-L-asparagine (protein) (C) + mannose  (Golgi apparatus)
   Genes: MAN1A1 or MAN1C1 or MAN1B1 or MAN1A2
   MetaNetX MNXR101644 Closed in the default model.

36. MAR07320, EC 3.2.1.113
   (alpha-D-mannosyl)5-beta-D-mannosyl-diacetylchitobiosyl-L-asparagine (protein) (C) + H2O -> (alpha-D-mannosyl)4-beta-D-mannosyl-diacetylchitobiosyl-L-asparagine (protein) + mannose  (Golgi apparatus)
   Genes: MAN1A1 or MAN1C1 or MAN1B1 or MAN1A2
   MetaNetX MNXR101638 Closed in the default model.

37. MAR07323, EC 2.4.1.101
   (alpha-D-mannosyl)4-beta-D-mannosyl-diacetylchitobiosyl-L-asparagine (protein) + UDP-N-acetylglucosamine -> H+ + nm4masn + UDP  (Golgi apparatus)
   Genes: MGAT1
   MetaNetX MNXR101288

38. MAR07324, EC 3.2.1.114
   2 H2O + nm4masn -> 2 mannose + nm2masn  (Golgi apparatus)
   Genes: MAN2A1 or MAN2A2
   MetaNetX MNXR101283

39. MAR07325, EC 2.4.1.143
   nm2masn + UDP-N-acetylglucosamine -> H+ + n2m2masn + UDP  (Golgi apparatus)
   Genes: MGAT2
   MetaNetX MNXR101310

40. MAR07326, EC 2.4.1.144
   n2m2masn + UDP-N-acetylglucosamine -> H+ + n2m2nmasn + UDP  (Golgi apparatus)
   Genes: MGAT3
   KEGG R05986; MetaNetX MNXR101293, MNXR109977

41. MAR07327, EC 2.4.1.145
   n2m2masn + UDP-N-acetylglucosamine -> G00020 + H+ + UDP  (Golgi apparatus)
   Genes: MGAT4A or MGAT4B or MGAT4C
   KEGG R05987; MetaNetX MNXR109978 Closed in the default model.

42. MAR07328, EC 2.4.1.155
   G00020 + UDP-N-acetylglucosamine -> G00021 + H+ + UDP  (Golgi apparatus)
   Genes: MGAT5
   KEGG R05991; MetaNetX MNXR109982 Closed in the default model.

43. MAR07329, EC 2.4.1.201
   G00021 + UDP-N-acetylglucosamine -> G00022 + H+ + UDP  (Golgi apparatus)
   Genes: MGAT4C
   Evidence: PMID 10570912
   KEGG R05992; MetaNetX MNXR109983 Closed in the default model.

44. MAR07332, EC 2.4.1.68
   GDP-L-fucose + n2m2masn -> fn2m2masn + GDP + H+  (Golgi apparatus)
   Genes: FUT8
   MetaNetX MNXR99085

45. MAR07333, EC 2.4.1.38
   fn2m2masn + 2 UDP-galactose -> 2 H+ + l2fn2m2masn + 2 UDP  (Golgi apparatus)
   Genes: B4GALT1 or B4GALT2 or B4GALT5 or B4GALT3
   MetaNetX MNXR99822

46. MAR07334, EC 2.4.99.1
   2 CMP-N-acetylneuraminate + l2fn2m2masn -> 2 CMP + 2 H+ + PA6  (Golgi apparatus)
   Genes: ST6GAL1 or ST6GAL2
   MetaNetX MNXR104148

47. MAR08693, EC 2.4.1.145
   n2m2masn + UDP-N-acetylglucosamine -> H+ + n3m2masn + UDP  (Golgi apparatus)
   Genes: MGAT4A or MGAT4B or MGAT4C
   MetaNetX MNXR101292 Closed in the default model.

48. MAR08694, EC 2.4.1.155
   n3m2masn + UDP-N-acetylglucosamine -> H+ + n4m2masn + UDP  (Golgi apparatus)
   Genes: MGAT5
   MetaNetX MNXR101308 Closed in the default model.

49. MAR08695
   n4m2masn + UDP-N-acetylglucosamine -> H+ + n5m2masn + UDP  (Golgi apparatus)
   MetaNetX MNXR101304 Closed in the default model.

50. MAR07313, EC 3.2.1.113
   (alpha-D-mannosyl)7-beta-D-mannosyl-diacetylchitobiosyl-L-asparagine, isoform A (protein) + H2O -> (alpha-D-mannosyl)6-beta-D-mannosyl-diacetylchitobiosyl-L-asparagine (protein) (C) + mannose  (Golgi apparatus)
   Genes: MAN1A1 or MAN1C1 or MAN1B1 or MAN1A2
   MetaNetX MNXR101649 Closed in the default model.

51. MAR07319, EC 3.2.1.113
   (alpha-D-mannosyl)6-beta-D-mannosyl-diacetylchitobiosyl-L-asparagine (protein) (C) + H2O -> (alpha-D-mannosyl)5-beta-D-mannosyl-diacetylchitobiosyl-L-asparagine (protein) (C) + mannose  (Golgi apparatus)
   Genes: MAN1A1 or MAN1C1 or MAN1B1 or MAN1A2
   MetaNetX MNXR101645 Closed in the default model.

52. MAR07302
   (alpha-D-Glucosyl)2-(alpha-D-mannosyl)8-beta-D-mannosyl-diacetylchitobiosyl-L-asparagine (protein) + 3 H2O -> (alpha-D-mannosyl)7-beta-D-mannosyl-diacetylchitobiosyl-L-asparagine, isoform A (protein) + 2 glucose + mannose  (Golgi apparatus)
   MetaNetX MNXR97927 Closed in the default model.

53. MAR07303
   (alpha-D-Glucosyl)-(alpha-D-mannosyl)8-beta-D-mannosyl-diacetylchitobiosyl-L-asparagine (protein) + 2 H2O -> (alpha-D-mannosyl)7-beta-D-mannosyl-diacetylchitobiosyl-L-asparagine, isoform A (protein) + glucose + mannose  (Golgi apparatus)
   MetaNetX MNXR97926 Closed in the default model.

54. MAR07304
   glucosyl-(alpha-D-mannosyl)7-beta-D-mannosyl-diacetylchitobiosyl-L-asparagine, isoform C (protein) + 2 H2O -> (alpha-D-mannosyl)6-beta-D-mannosyl-diacetylchitobiosyl-L-asparagine (protein) (C) + glucose + mannose  (Golgi apparatus)
   MetaNetX MNXR97929 Closed in the default model.

55. MAR07305
   glucosyl-(alpha-D-mannosyl)7-beta-D-mannosyl-diacetylchitobiosyl-L-asparagine, isoform B (protein) + 2 H2O -> (alpha-D-mannosyl)6-beta-D-mannosyl-diacetylchitobiosyl-L-asparagine (protein) (B2) + glucose + mannose  (Golgi apparatus)
   MetaNetX MNXR97930 Closed in the default model.

56. MAR07317, EC 3.2.1.113
   (alpha-D-mannosyl)6-beta-D-mannosyl-diacetylchitobiosyl-L-asparagine (protein) (B2) + H2O -> (alpha-D-mannosyl)5-beta-D-mannosyl-diacetylchitobiosyl-L-asparagine (protein) (B1) + mannose  (Golgi apparatus)
   Genes: MAN1A1 or MAN1C1 or MAN1B1 or MAN1A2
   MetaNetX MNXR101642 Closed in the default model.

57. MAR07321, EC 3.2.1.113
   (alpha-D-mannosyl)5-beta-D-mannosyl-diacetylchitobiosyl-L-asparagine (protein) (B1) + H2O -> (alpha-D-mannosyl)4-beta-D-mannosyl-diacetylchitobiosyl-L-asparagine (protein) + mannose  (Golgi apparatus)
   Genes: MAN1A1 or MAN1C1 or MAN1B1 or MAN1A2
   MetaNetX MNXR101639

58. MAR07318, EC 3.2.1.113
   (alpha-D-mannosyl)6-beta-D-mannosyl-diacetylchitobiosyl-L-asparagine (protein) (B2) + H2O -> (alpha-D-mannosyl)5-beta-D-mannosyl-diacetylchitobiosyl-L-asparagine (protein) (B2) + mannose  (Golgi apparatus)
   Genes: MAN1A1 or MAN1C1 or MAN1B1 or MAN1A2
   MetaNetX MNXR101643 Closed in the default model.

59. MAR07322, EC 3.2.1.113
   (alpha-D-mannosyl)5-beta-D-mannosyl-diacetylchitobiosyl-L-asparagine (protein) (B2) + H2O -> (alpha-D-mannosyl)4-beta-D-mannosyl-diacetylchitobiosyl-L-asparagine (protein) + mannose  (Golgi apparatus)
   Genes: MAN1A1 or MAN1C1 or MAN1B1 or MAN1A2
   MetaNetX MNXR101640 Closed in the default model.

60. MAR07306
   glucosyl-(alpha-D-mannosyl)6-beta-D-mannosyl-diacetylchitobiosyl-L-asparagine (protein) + 2 H2O -> (alpha-D-mannosyl)5-beta-D-mannosyl-diacetylchitobiosyl-L-asparagine (protein) (B1) + glucose + mannose  (Golgi apparatus)
   MetaNetX MNXR97931

61. MAR07308, EC 3.2.1.113
   (alpha-D-mannosyl)8-beta-D-mannosyl-diacetylchitobiosyl-L-asparagine (protein) + H2O -> (alpha-D-mannosyl)7-beta-D-mannosyl-diacetylchitobiosyl-L-asparagine, isoform A (protein) + mannose  (Golgi apparatus)
   Genes: MAN1A1 or MAN1C1 or MAN1B1 or MAN1A2
   MetaNetX MNXR101651 Closed in the default model.

62. MAR07309, EC 3.2.1.113
   (alpha-D-mannosyl)8-beta-D-mannosyl-diacetylchitobiosyl-L-asparagine (protein) + H2O -> (alpha-D-mannosyl)7-beta-D-mannosyl-diacetylchitobiosyl-L-asparagine, isoform C (protein) + mannose  (Golgi apparatus)
   Genes: MAN1A1 or MAN1C1 or MAN1B1 or MAN1A2
   MetaNetX MNXR101653 Closed in the default model.

63. MAR07314, EC 3.2.1.113
   (alpha-D-mannosyl)7-beta-D-mannosyl-diacetylchitobiosyl-L-asparagine, isoform C (protein) + H2O -> (alpha-D-mannosyl)6-beta-D-mannosyl-diacetylchitobiosyl-L-asparagine (protein) (C) + mannose  (Golgi apparatus)
   Genes: MAN1A1 or MAN1C1 or MAN1B1 or MAN1A2
   MetaNetX MNXR101650 Closed in the default model.

64. MAR07311, EC 3.2.1.113
   (alpha-D-mannosyl)7-beta-D-mannosyl-diacetylchitobiosyl-L-asparagine, isoform B (protein) + H2O -> (alpha-D-mannosyl)6-beta-D-mannosyl-diacetylchitobiosyl-L-asparagine (protein) (B1) + mannose  (Golgi apparatus)
   Genes: MAN1A1 or MAN1C1 or MAN1B1 or MAN1A2
   MetaNetX MNXR101647 Closed in the default model.

65. MAR07316, EC 3.2.1.113
   (alpha-D-mannosyl)6-beta-D-mannosyl-diacetylchitobiosyl-L-asparagine (protein) (B1) + H2O -> (alpha-D-mannosyl)5-beta-D-mannosyl-diacetylchitobiosyl-L-asparagine (protein) (B1) + mannose  (Golgi apparatus)
   Genes: MAN1A1 or MAN1C1 or MAN1B1 or MAN1A2
   MetaNetX MNXR101641 Closed in the default model.

66. MAR07312, EC 3.2.1.113
   (alpha-D-mannosyl)7-beta-D-mannosyl-diacetylchitobiosyl-L-asparagine, isoform B (protein) + H2O -> (alpha-D-mannosyl)6-beta-D-mannosyl-diacetylchitobiosyl-L-asparagine (protein) (B2) + mannose  (Golgi apparatus)
   Genes: MAN1A1 or MAN1C1 or MAN1B1 or MAN1A2
   MetaNetX MNXR101648 Closed in the default model.

67. MAR07580, EC 3.2.1.51
   H2O + PA6 -> 6-deoxy-L-galactose + de-Fuc form of PA6  (extracellular)
   Genes: FUCA2 or FUCA1
   MetaNetX MNXR99684 Closed in the default model.

68. MAR07582, EC 3.2.1.51
   H2O + PA6 -> 6-deoxy-L-galactose + de-Fuc form of PA6  (lysosome)
   Genes: FUCA2 or FUCA1
   MetaNetX MNXR99684 Closed in the default model.

69. MAR07574, EC 3.5.1.26
   de-Fuc form of PA6 + H2O -> [protein]-L-asparagine + de-Fuc form of PA6 (wo peptide linkage)  (lysosome)
   Genes: AGA
   MetaNetX MNXR100045

70. MAR07575, EC 3.2.1.96
   de-Fuc form of PA6 (wo peptide linkage) + H2O -> de-Fuc, GlcNAc removed PA6 (wo peptide linkage) + N-acetylglucosamine  (lysosome)
   Genes: ENGASE
   MetaNetX MNXR97919

71. MAR07576, EC 3.4.16.5, 3.2.1.18, 3.2.1.23
   de-Fuc, GlcNAc removed PA6 (wo peptide linkage) + 2 H2O -> l2n2m2mn + 2 N-acetylneuraminate  (lysosome)
   Genes: CTSA or NEU2 or NEU3 or GLB1 or NEU4 or NEU1
   MetaNetX MNXR104385

72. MAR07577, EC 3.1.6.4, 3.2.1.18, 3.2.1.23, 3.4.16.5
   2 H2O + l2n2m2mn -> 2 galactose + n2m2mn  (lysosome)
   Genes: CTSA and GALNS and GLB1 and NEU1
   MetaNetX MNXR99944

73. MAR07578, EC 3.2.1.52
   2 H2O + n2m2mn -> (alpha-D-mannosyl)2-beta-D-mannosyl-N-acetylglucosamine + 2 N-acetylglucosamine  (lysosome)
   Genes: HEXB or HEXD or HEXA
   MetaNetX MNXR95629

74. MAR07428, EC 3.2.1.24
   (alpha-D-mannosyl)2-beta-D-mannosyl-N-acetylglucosamine + 2 H2O -> beta-1,4-mannose-N-acetylglucosamine + 2 mannose  (lysosome)
   Genes: MAN2B2 or MAN2B1 or MAN2C1
   MetaNetX MNXR96148

75. MAR07429, EC 3.2.1.25
   beta-1,4-mannose-N-acetylglucosamine + H2O -> mannose + N-acetylglucosamine  (lysosome)
   Genes: MANBA
   MetaNetX MNXR96372

76. MAR07585, EC 3.5.1.26
   H2O + n2m2nmasn -> [protein]-L-asparagine + n2m2nm  (lysosome)
   Genes: AGA
   MetaNetX MNXR100043

77. MAR07586
   H2O + n2m2nm -> n2m2nmn + N-acetylglucosamine  (lysosome)
   Genes: ENGASE
   MetaNetX MNXR97920

78. MAR07587, EC 3.2.1.52
   3 H2O + n2m2nmn -> (alpha-D-mannosyl)2-beta-D-mannosyl-N-acetylglucosamine + 3 N-acetylglucosamine  (lysosome)
   Genes: HEXB or HEXD or HEXA
   MetaNetX MNXR95627

79. MAR01532, EC 2.5.1.10
   PPi + trans,trans,cis-geranyl-geranyl-pp <-> dimethylallyl-PP + farnesyl-PP  (cytosol)
   Genes: GGPS1 or FDPS
   Evidence: PMID 9741684, 9054372
   MetaNetX MNXR103887

80. Farnesyltranstransferase (Trans, Trans, Cis-Geranylgeranyl Diphosphate-Generating) (MAR11409), EC 6.3.2.17
   farnesyl-PP + isopentenyl-pPP -> PPi + trans,trans,cis-geranyl-geranyl-pp  (cytosol)
   MetaNetX MNXR99666

81. MAR07254, EC 2.5.1.87
   16 isopentenyl-pPP + trans,trans,cis-geranyl-geranyl-pp -> dehydrodolichol-diphosphate + 16 PPi  (cytosol)
   Genes: DHDDS
   KEGG R05556; MetaNetX MNXR100138, MNXR109678 Closed in the default model.

82. MAR07258
   dehydrodolichol-diphosphate + H2O -> dehydrodolichol-phosphate + H+ + Pi  (cytosol)
   MetaNetX MNXR97229 Closed in the default model.

83. MAR07259
   dehydrodolichol-phosphate + H2O -> dehydrodolichol + Pi  (cytosol)
   MetaNetX MNXR97232 Closed in the default model.

84. MAR07260
   dehydrodolichol + H+ + NADPH -> dolichol + NADP+  (cytosol)
   MetaNetX MNXR97235 Closed in the default model.

Genes: GGPS1, FDPS, DHDDS, ALG10, DOLK, DPAGT1, ALG13, ALG14, ALG1, ALG2, ALG11, DPM1, DPM2, DPM3, ALG12, ALG3, ALG9, ALG5, ALG6, ALG8, ALG10B, RPN2, DAD1, STT3A, RPN1, DDOST, TUSC3, STT3B, MOGS, GANAB, MAN1A1, MAN1C1, MAN1B1, MAN1A2, MGAT1, MAN2A1, MAN2A2, MGAT2, MGAT3, MGAT4A, MGAT4B, MGAT4C, MGAT5, FUT8, B4GALT1, B4GALT2, B4GALT5, B4GALT3, ST6GAL1, ST6GAL2, MAN2B2, MAN2B1, MAN2C1, MANBA, AGA, ENGASE, CTSA, NEU2, NEU3, GLB1, NEU4, NEU1, GALNS, HEXB, HEXD, HEXA, FUCA2, FUCA1, DOLPP1